Amino sugar and nucleotide sugar metabolism - Mycobacterium intracellulare ATCC 13950
KEGG pathway mia00520
Organism: Mycobacterium intracellulare ATCC 13950 (Prokaryotes > Bacteria > Actinomycetota > Mycobacterium)
Projected from a reference pathway through KEGG orthologs, so not all of it need apply to this organism.
Class: Metabolism > Glycan biosynthesis and metabolism

[UDP-MurNAc biosynthesis, Fru-6P => UDP-MurNAc (module M00995, complete in this genome)]
(1) D-Fructose 6-phosphate => D-Glucosamine 6-phosphate. L-Glutamine + D-Fructose 6-phosphate <=> L-Glutamate + D-Glucosamine 6-phosphate (R00768, EC 2.6.1.16). Catalysed by glutamine---fructose-6-phosphate transaminase (isomerizing): OCU_42420.
(2) D-Glucosamine 6-phosphate <=> alpha-D-Glucosamine 1-phosphate. alpha-D-Glucosamine 1-phosphate <=> D-Glucosamine 6-phosphate (R02060, EC 5.4.2.10). Catalysed by phosphoglucosamine mutase: OCU_42500.
(3) alpha-D-Glucosamine 1-phosphate => N-Acetyl-alpha-D-glucosamine 1-phosphate. Acetyl-CoA + alpha-D-Glucosamine 1-phosphate <=> CoA + N-Acetyl-alpha-D-glucosamine 1-phosphate (R05332, EC 2.3.1.157). Catalysed by bifunctional UDP-N-acetylglucosamine pyrophosphorylase / glucosamine-1-phosphate N-acetyltransferase: OCU_10450.
(4) N-Acetyl-alpha-D-glucosamine 1-phosphate => UDP-N-acetyl-alpha-D-glucosamine. UTP + N-Acetyl-alpha-D-glucosamine 1-phosphate <=> Diphosphate + UDP-N-acetyl-alpha-D-glucosamine (R00416, EC 2.7.7.23). Catalysed by bifunctional UDP-N-acetylglucosamine pyrophosphorylase / glucosamine-1-phosphate N-acetyltransferase: OCU_10450.
(5) UDP-N-acetyl-alpha-D-glucosamine => UDP-N-acetyl-3-(1-carboxyvinyl)-D-glucosamine. Phosphoenolpyruvate + UDP-N-acetyl-alpha-D-glucosamine <=> UDP-N-acetyl-3-(1-carboxyvinyl)-D-glucosamine + Orthophosphate (R00660, EC 2.5.1.7). Catalysed by UDP-N-acetylglucosamine 1-carboxyvinyltransferase: OCU_16140.
(6) UDP-N-acetyl-3-(1-carboxyvinyl)-D-glucosamine => UDP-N-acetylmuramate. UDP-N-acetylmuramate + NAD+ <=> UDP-N-acetyl-3-(1-carboxyvinyl)-D-glucosamine + NADH + H+ (R03191, EC 1.3.1.98). Catalysed by UDP-N-acetylmuramate dehydrogenase: OCU_45330. Alternatively: UDP-N-acetylmuramate + NADP+ <=> UDP-N-acetyl-3-(1-carboxyvinyl)-D-glucosamine + NADPH + H+ (R03192, EC 1.3.1.98). Catalysed by UDP-N-acetylmuramate dehydrogenase: OCU_45330.

[UDP-Glc biosynthesis, Glc => UDP-Glc (module M00549, complete in this genome)]
(1) alpha-D-Glucose => alpha-D-Glucose 6-phosphate. ATP + alpha-D-Glucose <=> ADP + alpha-D-Glucose 6-phosphate (R01786, EC 2.7.1.2). Catalysed by glucokinase: OCU_43800. Alternatively: Polyphosphate + alpha-D-Glucose <=> Polyphosphate + alpha-D-Glucose 6-phosphate (R02189, EC 2.7.1.63). Catalysed by polyphosphate glucokinase: OCU_34260.
(2) alpha-D-Glucose 6-phosphate <=> D-Glucose 1-phosphate. D-Glucose 1-phosphate <=> alpha-D-Glucose 6-phosphate (R00959, EC 5.4.2.2). Catalysed by phosphoglucomutase: OCU_38110.
(3) D-Glucose 1-phosphate <=> UDP-glucose. UTP + D-Glucose 1-phosphate <=> Diphosphate + UDP-glucose (R00289, EC 2.7.7.9). Catalysed by UTP--glucose-1-phosphate uridylyltransferase: OCU_09760.

[GDP-D-Rha4N biosynthesis, Fru-6P => GDP-D-Rha4N (module M01006, complete in this genome)]
(1) D-Fructose 6-phosphate <=> D-Mannose 6-phosphate. D-Mannose 6-phosphate <=> D-Fructose 6-phosphate (R00772, EC 5.3.1.8). Catalysed by mannose-6-phosphate isomerase: OCU_40680.
(2) D-Mannose 6-phosphate <=> D-Mannose 1-phosphate (R01818, EC 5.4.2.8). Catalysed by phosphomannomutase: OCU_40700, OCU_41430.
(3) D-Mannose 1-phosphate <=> GDP-mannose. GTP + D-Mannose 1-phosphate <=> Diphosphate + GDP-mannose (R00885, EC 2.7.7.13). Catalysed by mannose-1-phosphate guanylyltransferase: OCU_40780.
(4) GDP-mannose => GDP-4-dehydro-6-deoxy-D-mannose. GDP-mannose <=> GDP-4-dehydro-6-deoxy-D-mannose + H2O (R00888, EC 4.2.1.47). Catalysed by GDPmannose 4,6-dehydratase: OCU_30900, OCU_31020.
(5) GDP-4-dehydro-6-deoxy-D-mannose => GDP-4-amino-4,6-dideoxy-alpha-D-mannose. GDP-4-amino-4,6-dideoxy-alpha-D-mannose + 2-Oxoglutarate <=> GDP-4-dehydro-6-deoxy-D-mannose + L-Glutamate (R10460, EC 2.6.1.102). Catalysed by perosamine synthetase: OCU_30960.

[UDP-Gal biosynthesis, Gal => UDP-Gal (module M00554, complete in this genome)]
(1) alpha-D-Galactose => alpha-D-Galactose 1-phosphate. ATP + alpha-D-Galactose <=> ADP + alpha-D-Galactose 1-phosphate (R01092, EC 2.7.1.6). Catalysed by galactokinase: OCU_44210.
(2) alpha-D-Galactose 1-phosphate <=> UDP-alpha-D-galactose. UDP-glucose + alpha-D-Galactose 1-phosphate <=> D-Glucose 1-phosphate + UDP-alpha-D-galactose (R00955, EC 2.7.7.12). Catalysed by UDPglucose--hexose-1-phosphate uridylyltransferase: OCU_44220.

[UDP-GlcA/GalA biosynthesis, UDP-Glc => UDP-GlcA => UDP-GalA (module M00999, complete in this genome)]
(1) UDP-glucose => UDP-glucuronate. UDP-glucose + H2O + 2 NAD+ <=> UDP-glucuronate + 2 NADH + 2 H+ (R00286, EC 1.1.1.22). Catalysed by UDPglucose 6-dehydrogenase: OCU_47050.
(2) UDP-glucuronate <=> UDP-D-galacturonate (R01385, EC 5.1.3.6). Catalysed by UDP-glucuronate 4-epimerase: OCU_07880, OCU_25820.

[UDP-Galf biosynthesis, UDP-Glc => UDP-Galf (module M01004, complete in this genome)]
(1) UDP-glucose <=> UDP-alpha-D-galactose (R00291, EC 5.1.3.2). Catalysed by UDP-glucose 4-epimerase: OCU_04380, OCU_45160, OCU_35950, OCU_37100.
(2) UDP-alpha-D-galactose <=> UDP-alpha-D-galactofuranose (R00505, EC 5.4.99.9). Catalysed by UDP-galactopyranose mutase: OCU_02180.

[Further reactions]
- N-Acetyl-D-glucosamine 6-phosphate => D-Glucosamine 6-phosphate. N-Acetyl-D-glucosamine 6-phosphate + H2O <=> D-Glucosamine 6-phosphate + Acetate (R02059, EC 3.5.1.25). Catalysed by N-acetylglucosamine-6-phosphate deacetylase: OCU_41650.
- Chitobiose => N-Acetyl-D-glucosamine. Chitobiose + H2O <=> 2 N-Acetyl-D-glucosamine (R00022, EC 3.2.1.52). Catalysed by beta-N-acetylhexosaminidase: OCU_48260.
- alpha-D-Glucose 6-phosphate <=> beta-D-Fructose 6-phosphate (R02740, EC 5.3.1.9). Catalysed by glucose-6-phosphate isomerase: OCU_09400.
- alpha-D-Glucose 6-phosphate <=> D-Fructose 6-phosphate (R13199, EC 5.3.1.9). Catalysed by glucose-6-phosphate isomerase: OCU_09400.
- D-Glucose 1-phosphate <=> ADP-glucose. ATP + D-Glucose 1-phosphate <=> Diphosphate + ADP-glucose (R00948, EC 2.7.7.27). Catalysed by glucose-1-phosphate adenylyltransferase: OCU_12630.
- D-Glucose 1-phosphate <=> CDP-glucose. CTP + D-Glucose 1-phosphate <=> Diphosphate + CDP-glucose (R00956, EC 2.7.7.33). Catalysed by glucose-1-phosphate cytidylyltransferase: OCU_30920.
- UDP-L-arabinose <=> UDP-L-arabinofuranose (R09009, EC 5.4.99.9). Catalysed by UDP-galactopyranose mutase: OCU_02180.
- GDP-L-fucose <=> GDP-4-dehydro-6-deoxy-D-mannose. GDP-L-fucose + NADP+ <=> GDP-4-dehydro-6-deoxy-D-mannose + NADPH + H+ (R05692, EC 1.1.1.271). Catalysed by GDP-L-fucose synthase: OCU_30890.
- D-Fructose => D-Fructose 6-phosphate. ATP + D-Fructose <=> ADP + D-Fructose 6-phosphate (R00760, EC 2.7.1.4). Catalysed by fructokinase: OCU_09280.

[Other genes on the map]
- OCU_30930: NAD-dependent epimerase/dehydratase [K01709; EC 4.2.1.45]

[Modules complete in this genome]
- UDP-Glc biosynthesis, Glc => UDP-Glc (M00549)
- UDP-Gal biosynthesis, Gal => UDP-Gal (M00554)
- UDP-GlcNAc biosynthesis, prokaryotes, Fru-6P => UDP-GlcNAc (M00909)
- UDP-MurNAc biosynthesis, Fru-6P => UDP-MurNAc (M00995)
- UDP-GlcA/GalA biosynthesis, UDP-Glc => UDP-GlcA => UDP-GalA (M00999)
- GDP-D-Rha4N biosynthesis, Fru-6P => GDP-D-Rha4N (M01006)
- UDP-Galf biosynthesis, UDP-Glc => UDP-Galf (M01004)
- GDP-Man biosynthesis, Fru-6P => GDP-Man (M01000)
